One subsystem of AGORA2 Eubacterium rectale ERR1203958, a genome-scale metabolic model of Eubacterium rectale ERR1203958, version 2.01: 4 reactions and 3 genes.

- Dimethylallyl diphosphate + Isopentenyl diphosphate → Geranyl diphosphate + Diphosphate in the cytosol. Dimethylallyltranstransferase (EC 2.5.1.1), encoded by ERR1203958.contigs.RAST.CDS.1943 and unknown genes.
- Geranyl diphosphate + Isopentenyl diphosphate → Farnesyl diphosphate + Diphosphate in the cytosol. Geranyltranstransferase (EC 2.5.1.10), encoded by ERR1203958.contigs.RAST.CDS.1943 and unknown genes.
- Farnesyl diphosphate + Isopentenyl diphosphate → 2-trans,6-trans,10-trans-geranylgeranyl diphosphate(3-) + Diphosphate in the cytosol. Farnesyltranstransferase (EC 2.5.1.29), encoded by ERR1203958.contigs.RAST.CDS.3431.
- Farnesyl diphosphate + Isopentenyl diphosphate → Diphosphate + trans,trans,cis-Geranylgeranyl diphosphate in the cytosol. Farnesyltranstransferase (Trans, Trans, Cis-Geranylgeranyl Diphosphate-Generating) (EC 2.5.1.-), encoded by ERR1203958.contigs.RAST.CDS.3319.

Subsystem: Cholesterol metabolism